AGORA2 Salmonella enterica subsp enterica serovar Newport str SH111077: Methane metabolism
Organism: Salmonella enterica subsp enterica serovar Newport str SH111077
5 reactions and 5 genes.

- D-arabino-6-Phospho-hex-3-ulose ⇌ D-Fructose 6-phosphate in the cytosol. 6-phospho-3-hexuloisomerase (EC 5.3.1.27), encoded by WP_001149561.1 or G206_RS31360.
- alpha,beta-Dihydroxyethyl-ThDP + formaldehyde ⇌ glycerone + H+ + Thiamine diphosphate in the cytosol. alpha,beta-Dihydroxyethyl-TPP:formaldehyde glycolaldehydetransferase, encoded by WP_000006785.1.
- formaldehyde + D-xylulose 5-phosphate(2-) ⇌ glycerone + Glyceraldehyde 3-phosphate in the cytosol. D-Xylulose-5-phosphate:formaldehyde glycolaldehydetransferase, encoded by WP_000006785.1.
- hydroxymethylglutathione + NAD+ ⇌ S-formylglutathionate(1-) + H+ + NADH in the cytosol. formaldehyde dehydrogenase (EC 1.1.1, 1.1.1.284), encoded by G206_RS25740.
- S-(hydroxymethyl)glutathione(1-) + NADP+ ⇌ S-formylglutathionate(1-) + H+ + NADPH in the cytosol. S-(hydroxymethyl)glutathione:NADP+ oxidoreductase (EC 1.1.1.284), encoded by WP_000646110.1 or G206_RS25740.

Genes: WP_001149561.1, G206_RS31360, WP_000006785.1, G206_RS25740, WP_000646110.1